Glycolysis/gluconeogenesis in Bacteroides thetaiotaomicron
Subsystem of Bacteroides_thetaiotaomicron_VPI_5482.mat&Lactobacillus_plantarum_JDM1.mat (Aruldoss-Immanuel/Community_model), a genome-scale metabolic model of Bacteroides thetaiotaomicron. It holds 57 reactions and 86 genes.

reaction | equation | compartment | EC | gene rule | PMID
Acetyl Coenzyme A Synthetase | acetate + ATP + CoA → Acetyl-CoA + AMP + Diphosphate | c org1 | - | 6666666.58896.peg.1445_org1 | -
pyruvate dehydrogenase (dihydrolipoamide) reversible | S-Acetyldihydrolipoamide + CoA ⇌ Acetyl-CoA + dihydrolipoamide | c org1 | - | 6666666.58896.peg.329_org1 | -
pyruvate dehydrogenase (dihydrolipoamide dehydrogenase) | dihydrolipoamide + NAD+ → H+ + lipoamide + NADH | c org1 | - | 6666666.58896.peg.3404_org1 or 6666666.58896.peg.1643_org1 or 6666666.58896.peg.327_org1 | -
pyruvate dehydrogenase (lipoamide) | H+ + lipoamide + pyruvate → S-Acetyldihydrolipoamide + CO2 | c org1 | - | - | -
alcohol dehydrogenase (ethanol) | ethanol + NAD+ ⇌ acetaldehyde + H+ + NADH | c org1 | - | 6666666.58896.peg.4716_org1 or 6666666.58896.peg.3861_org1 | -
Enolase | D-Glycerate 2-phosphate ⇌ H2O + Phosphoenolpyruvate | c org1 | - | 226186.12.peg.4653_org1 | -
Pyruvate Kinase | ADP + H+ + Phosphoenolpyruvate → ATP + pyruvate | c org1 | - | 6666666.58896.peg.3034_org1 | -
L-Lactate Dehydrogenase | (S)-lactate + NAD+ ⇌ H+ + NADH + pyruvate | c org1 | - | 226186.12.peg.4535_org1 and 226186.12.peg.4537_org1 and 226186.12.peg.4538_org1 | -
Pyruvate,phosphate dikinase. | ATP + phosphate + pyruvate → AMP + H+ + Phosphoenolpyruvate + Diphosphate | c org1 | - | 6666666.58896.peg.678_org1 | -
fructose-1-phosphate kinase | ATP + D-Fructose 1-phosphate → ADP + D-Fructose 1,6-bisphosphate + H+ | c org1 | - | - | -
Fructose-Bisphosphate Aldolase | D-Fructose 1,6-bisphosphate ⇌ Dihydroxyacetone phosphate + Glyceraldehyde 3-phosphate | c org1 | - | 6666666.58896.peg.1166_org1 or 6666666.58896.peg.1770_org1 or 6666666.58896.peg.1803_org1 | -
Triose-Phosphate Isomerase | Dihydroxyacetone phosphate ⇌ Glyceraldehyde 3-phosphate | c org1 | - | 6666666.58896.peg.4186_org1 | -
Glyceraldehyde-3-Phosphate Dehydrogenase | Glyceraldehyde 3-phosphate + NAD+ + phosphate ⇌ 3-Phospho-D-glyceroyl phosphate + H+ + NADH | c org1 | - | 226186.12.peg.4336_org1 | -
Phosphoglycerate Kinase | 3-Phospho-D-glycerate + ATP ⇌ 3-Phospho-D-glyceroyl phosphate + ADP | c org1 | - | 6666666.58896.peg.1783_org1 | -
Fructose-Bisphosphatase | D-Fructose 1,6-bisphosphate + H2O → D-Fructose 6-phosphate + phosphate | c org1 | - | 6666666.58896.peg.1306_org1 | -
beta-D-Glucose 6-phosphate ketol-isomerase | beta-D-glucose 6-phosphate ⇌ D-Fructose 6-phosphate | c org1 | - | 6666666.58896.peg.2282_org1 | -
Phosphofructokinase | ATP + D-Fructose 6-phosphate → ADP + D-Fructose 1,6-bisphosphate + H+ | c org1 | - | 6666666.58896.peg.1162_org1 or 6666666.58896.peg.2215_org1 or 6666666.58896.peg.3587_org1 | -
Pyrophosphate--fructose 6-phosphate 1-phosphotransferase, beta subunit (EC 2.7.1.90) | D-Fructose 6-phosphate + Diphosphate → D-Fructose 1,6-bisphosphate + H+ + phosphate | c org1 | - | 6666666.58896.peg.325_org1 | -
Glucose-6-Phosphate Isomerase | D-Glucose 6-phosphate ⇌ D-Fructose 6-phosphate | c org1 | - | 6666666.58896.peg.2282_org1 | -
aldose 1-epimerase (glucose), reversible | beta D-glucose ⇌ D-glucose | c org1 | - | 6666666.58896.peg.3044_org1 or 6666666.58896.peg.3772_org1 or 6666666.58896.peg.393_org1 or 6666666.58896.peg.3769_org1 or 6666666.58896.peg.378_org1 | -
Hexokinase (D-Glucose:ATP) | ATP + D-glucose → ADP + D-Glucose 6-phosphate + H+ | c org1 | - | 6666666.58896.peg.2600_org1 | -
alpha-D-Glucose 6-phosphate ketol-isomerase | D-Glucose 6-phosphate ⇌ beta-D-glucose 6-phosphate | c org1 | - | 6666666.58896.peg.2282_org1 | -
phosphoglucomutase | beta D-Glucose 1-phosphate ⇌ beta-D-glucose 6-phosphate | c org1 | - | 6666666.58896.peg.2285_org1 | -
Phosphoglucomutase | D-Glucose 1-phosphate ⇌ D-Glucose 6-phosphate | c org1 | - | 226186.12.peg.1582_org1 or 226186.12.peg.2189_org1 | -
ATPD-glucose 6-phosphotransferase | ATP + beta D-glucose → ADP + beta-D-glucose 6-phosphate + H+ | c org1 | - | (6666666.58896.peg.2668_org1 or 6666666.58896.peg.4958_org1) or 6666666.58896.peg.2600_org1 | -
Phosphofructokinase | ATP + D-Tagatose 6-phosphate → ADP + H+ + D-Tagatose 1,6-biphosphate | c org1 | - | 6666666.58896.peg.2215_org1 or 6666666.58896.peg.1162_org1 or 6666666.58896.peg.3587_org1 | -
Phosphoglycerate Mutase | D-Glycerate 2-phosphate ⇌ 3-Phospho-D-glycerate | c org1 | - | 226186.12.peg.1129_org1 or 6666666.58896.peg.1771_org1 or 226186.12.peg.3486_org1 | -
6-phospho-beta-glucosidase | H2O + Salicin 6-phosphate → 2-(Hydroxymethyl)phenol + D-Glucose 6-phosphate | c org2 | - | 644042.15.peg.2303_org2 or 644042.15.peg.2304_org2 or 644042.15.peg.2914_org2 or 644042.15.peg.2901_org2 or 644042.15.peg.1197_org2 or 644042.15.peg.2913_org2 or 644042.15.peg.2591_org2 or 644042.15.peg.373_org2 or 644042.15.peg.2494_org2 or 644042.15.peg.770_org2 | -
alpha-D-Glucose 6-phosphate ketol-isomerase | D-Glucose 6-phosphate ⇌ beta-D-glucose 6-phosphate | c org2 | - | 644042.15.peg.2076_org2 | -
beta-D-Glucose 6-phosphate ketol-isomerase | beta-D-glucose 6-phosphate ⇌ D-Fructose 6-phosphate | c org2 | - | 644042.15.peg.2076_org2 | -
Phosphofructokinase | ATP + D-Fructose 6-phosphate → ADP + D-Fructose 1,6-bisphosphate + H+ | c org2 | - | 644042.15.peg.1639_org2 | -
Fructose-Bisphosphate Aldolase | D-Fructose 1,6-bisphosphate ⇌ Dihydroxyacetone phosphate + Glyceraldehyde 3-phosphate | c org2 | - | 644042.15.peg.292_org2 | -
Triose-Phosphate Isomerase | Dihydroxyacetone phosphate ⇌ Glyceraldehyde 3-phosphate | c org2 | - | 644042.15.peg.666_org2 | -
Glyceraldehyde-3-Phosphate Dehydrogenase | Glyceraldehyde 3-phosphate + NAD+ + phosphate ⇌ 3-Phospho-D-glyceroyl phosphate + H+ + NADH | c org2 | - | 644042.15.peg.664_org2 | -
Phosphoglycerate Kinase | 3-Phospho-D-glycerate + ATP ⇌ 3-Phospho-D-glyceroyl phosphate + ADP | c org2 | - | 644042.15.peg.665_org2 | -
Glucose-6-Phosphate Isomerase | D-Glucose 6-phosphate ⇌ D-Fructose 6-phosphate | c org2 | - | 644042.15.peg.2076_org2 | -
phosphoglucomutase | beta D-Glucose 1-phosphate ⇌ beta-D-glucose 6-phosphate | c org2 | - | 644042.15.peg.73_org2 or 644042.15.peg.2987_org2 or 644042.15.peg.25_org2 | -
Phosphoglucomutase | D-Glucose 1-phosphate ⇌ D-Glucose 6-phosphate | c org2 | - | 644042.15.peg.643_org2 | -
Salicin 6 phosphate glucohydrolase | H2O + Salicin 6-phosphate → 2-(Hydroxymethyl)phenol + beta-D-glucose 6-phosphate | c org2 | - | 644042.15.peg.2303_org2 or 644042.15.peg.2304_org2 or 644042.15.peg.2914_org2 or 644042.15.peg.2901_org2 or 644042.15.peg.1197_org2 or 644042.15.peg.2913_org2 or 644042.15.peg.2591_org2 or 644042.15.peg.373_org2 or 644042.15.peg.2494_org2 or 644042.15.peg.770_org2 | -
Arbutin 6-phosphate glucohydrolase | Arbutin 6-phosphate + H2O → D-Glucose 6-phosphate + Hydroquinone | c org2 | - | 644042.15.peg.2303_org2 or 644042.15.peg.2304_org2 or 644042.15.peg.2914_org2 or 644042.15.peg.2901_org2 or 644042.15.peg.1197_org2 or 644042.15.peg.2913_org2 or 644042.15.peg.2591_org2 or 644042.15.peg.373_org2 or 644042.15.peg.2494_org2 or 644042.15.peg.770_org2 | -
Arbutin 6-phosphate glucohydrolase | Arbutin 6-phosphate + H2O → beta-D-glucose 6-phosphate + Hydroquinone | c org2 | - | 644042.15.peg.2303_org2 or 644042.15.peg.2304_org2 or 644042.15.peg.2914_org2 or 644042.15.peg.2901_org2 or 644042.15.peg.1197_org2 or 644042.15.peg.2913_org2 or 644042.15.peg.2591_org2 or 644042.15.peg.373_org2 or 644042.15.peg.2494_org2 or 644042.15.peg.770_org2 | -
alcohol dehydrogenase (ethanol) | ethanol + NAD+ ⇌ acetaldehyde + H+ + NADH | c org2 | - | 644042.15.peg.1434_org2 or 644042.15.peg.3026_org2 or 644042.15.peg.2385_org2 or 644042.15.peg.291_org2 or 644042.15.peg.2518_org2 | -
6-phospho-beta-glucosidase | 6-Phospho-beta-D-glucosyl-(1,4)-D-glucose + H2O → D-Glucose 6-phosphate + D-glucose | c org2 | - | 644042.15.peg.2303_org2 or 644042.15.peg.2304_org2 or 644042.15.peg.2914_org2 or 644042.15.peg.2901_org2 or 644042.15.peg.1197_org2 or 644042.15.peg.2913_org2 or 644042.15.peg.2591_org2 or 644042.15.peg.373_org2 or 644042.15.peg.2494_org2 or 644042.15.peg.770_org2 | -
aldose 1-epimerase (glucose), reversible | beta D-glucose ⇌ D-glucose | c org2 | - | 644042.15.peg.1491_org2 or 644042.15.peg.701_org2 or 644042.15.peg.2878_org2 | -
Hexokinase (D-Glucose:ATP) | ATP + D-glucose → ADP + D-Glucose 6-phosphate + H+ | c org2 | - | 644042.15.peg.1351_org2 | -
Enolase | D-Glycerate 2-phosphate ⇌ H2O + Phosphoenolpyruvate | c org2 | - | 644042.15.peg.1658_org2 or 644042.15.peg.667_org2 | -
Pyruvate Kinase | ADP + H+ + Phosphoenolpyruvate → ATP + pyruvate | c org2 | - | 644042.15.peg.1638_org2 | -
L-Lactate Dehydrogenase | (S)-lactate + NAD+ ⇌ H+ + NADH + pyruvate | c org2 | - | 644042.15.peg.442_org2 or 644042.15.peg.2017_org2 or 644042.15.peg.315_org2 or 644042.15.peg.1076_org2 or 644042.15.peg.1847_org2 or 644042.15.peg.925_org2 | -
pyruvate dehydrogenase (lipoamide) | H+ + lipoamide + pyruvate → S-Acetyldihydrolipoamide + CO2 | c org2 | - | - | -
pyruvate dehydrogenase (dihydrolipoamide) reversible | S-Acetyldihydrolipoamide + CoA ⇌ Acetyl-CoA + dihydrolipoamide | c org2 | - | 644042.15.peg.1849_org2 | -
pyruvate dehydrogenase (dihydrolipoamide dehydrogenase) | dihydrolipoamide + NAD+ → H+ + lipoamide + NADH | c org2 | - | 644042.15.peg.1848_org2 | -
phosphoenolpyruvate synthase | ATP + H2O + pyruvate → AMP + 2 H+ + Phosphoenolpyruvate + phosphate | c org2 | - | 644042.15.peg.1650_org2 | -
fructose-1-phosphate kinase | ATP + D-Fructose 1-phosphate → ADP + D-Fructose 1,6-bisphosphate + H+ | c org2 | - | 644042.15.peg.1799_org2 | -
glucose-1-phosphate adenylyltransferase | ATP + D-Glucose 1-phosphate + H+ → ADP alpha-D-glucoside(2-) + Diphosphate | c org2 | - | 644042.15.peg.19_org2 and 644042.15.peg.20_org2 | -
ATPD-glucose 6-phosphotransferase | ATP + beta D-glucose → ADP + beta-D-glucose 6-phosphate + H+ | c org2 | - | 644042.15.peg.1351_org2 | -
Phosphofructokinase | ATP + D-Tagatose 6-phosphate → ADP + H+ + D-Tagatose 1,6-biphosphate | c org2 | - | 644042.15.peg.1639_org2 or (644042.15.peg.1799_org2 and 644042.15.peg.1799_org2) | -
Phosphoglycerate Mutase | D-Glycerate 2-phosphate ⇌ 3-Phospho-D-glycerate | c org2 | - | 644042.3.peg.2547_org2 or 644042.15.peg.2624_org2 or 644042.15.peg.544_org2 | -

Genes: 6666666.58896.peg.1445_org1, 6666666.58896.peg.4716_org1, 6666666.58896.peg.3861_org1, 226186.12.peg.4653_org1, 6666666.58896.peg.1166_org1, 6666666.58896.peg.1770_org1, 6666666.58896.peg.1803_org1, 6666666.58896.peg.1306_org1, 6666666.58896.peg.2282_org1, 6666666.58896.peg.3044_org1, 6666666.58896.peg.3772_org1, 6666666.58896.peg.393_org1, 6666666.58896.peg.3769_org1, 6666666.58896.peg.378_org1, 226186.12.peg.4336_org1, 6666666.58896.peg.2600_org1, 6666666.58896.peg.2668_org1, 6666666.58896.peg.4958_org1, 226186.12.peg.4535_org1, 226186.12.peg.4537_org1, 226186.12.peg.4538_org1, 6666666.58896.peg.329_org1, 6666666.58896.peg.3404_org1, 6666666.58896.peg.1643_org1, 6666666.58896.peg.327_org1, 6666666.58896.peg.1162_org1, 6666666.58896.peg.2215_org1, 6666666.58896.peg.3587_org1, 6666666.58896.peg.325_org1, 6666666.58896.peg.1783_org1, 226186.12.peg.1129_org1, 6666666.58896.peg.1771_org1, 226186.12.peg.3486_org1, 226186.12.peg.1582_org1, 226186.12.peg.2189_org1, 6666666.58896.peg.2285_org1, 6666666.58896.peg.678_org1, 6666666.58896.peg.3034_org1, 6666666.58896.peg.4186_org1, 644042.15.peg.2303_org2, 644042.15.peg.2304_org2, 644042.15.peg.2914_org2, 644042.15.peg.2901_org2, 644042.15.peg.1197_org2, 644042.15.peg.2913_org2, 644042.15.peg.2591_org2, 644042.15.peg.373_org2, 644042.15.peg.2494_org2, 644042.15.peg.770_org2, 644042.15.peg.1434_org2, 644042.15.peg.3026_org2, 644042.15.peg.2385_org2, 644042.15.peg.291_org2, 644042.15.peg.2518_org2, 644042.15.peg.1658_org2, 644042.15.peg.667_org2, 644042.15.peg.292_org2, 644042.15.peg.1799_org2, 644042.15.peg.2076_org2, 644042.15.peg.1491_org2, 644042.15.peg.701_org2, 644042.15.peg.2878_org2, 644042.15.peg.664_org2, 644042.15.peg.19_org2, 644042.15.peg.20_org2, 644042.15.peg.1351_org2, 644042.15.peg.442_org2, 644042.15.peg.2017_org2, 644042.15.peg.315_org2, 644042.15.peg.1076_org2, 644042.15.peg.1847_org2, 644042.15.peg.925_org2, 644042.15.peg.1849_org2, 644042.15.peg.1848_org2, 644042.15.peg.1639_org2, 644042.15.peg.665_org2, 644042.3.peg.2547_org2, 644042.15.peg.2624_org2, 644042.15.peg.544_org2, 644042.15.peg.643_org2, 644042.15.peg.73_org2, 644042.15.peg.2987_org2, 644042.15.peg.25_org2, 644042.15.peg.1650_org2, 644042.15.peg.1638_org2, 644042.15.peg.666_org2